N-methyl-Δ1-pyrrolinium cation biosynthesis in an organism or community that the file does not name
Subsystem of gapseq_com (YunliEricHsieh/IMIC), a genome-scale metabolic model of an organism or community that the file does not name. It holds 5 reactions and 10 genes.
The model file names no subsystems; reactions are grouped by the subsystem or pathway that their identifiers have in BiGG, VMH, KEGG or MetaCyc, so a group may be only a fragment of its pathway.

reaction | equation | compartment | EC | gene rule | PMID
MNXR103334_c8: Putrescine:oxygen oxidoreductase (deaminating) | Putrescine-c0 + O2-c0 + H2O-c0 => 4-Aminobutanal-c0 + NH3-c0 + H2O2-c0 | c 8 | - | HLX50_04465 | -
MNXR95850_c8: 1H-Imidazole-4-ethanamine:oxygen oxidoreductase (deaminating) (copper-containing) | Histamine-c0 + O2-c0 + H2O-c0 => Imidazole acetaldehyde-c0 + NH3-c0 + H2O2-c0 | c 8 | - | HLX50_10965 | -
MNXR104952_c8: Tryptamine:oxygen oxidoreductase(deaminating) | O2-c0 + Tryptamine-c0 + H2O-c0 => Indoleacetaldehyde-c0 + NH3-c0 + H2O2-c0 | c 8 | - | HLX50_11870 | -
MNXR94687_c8: primary-amine oxidase | 1,3-Propanediamine-c0 + O2-c0 + H2O-c0 => NH3-c0 + H2O2-c0 + 3-Aminopropanal-c0 | c 8 | - | HLX50_04935 | -
MNXR109492_c8: R05334 | N-Methylputrescine-c0 + O2-c0 + H2O-c0 => 4-Methylaminobutanal-c0 + NH3-c0 + H2O2-c0 | c 8 | - | HLX50_05355 or HLX50_07855 or HLX50_09775 or HLX50_10420 or HLX50_18945 or HLX50_19225 | -

Genes: HLX50_04465, HLX50_10965, HLX50_11870, HLX50_04935, HLX50_05355, HLX50_07855, HLX50_09775, HLX50_10420, HLX50_18945, HLX50_19225